One subsystem of AGORA2 Bacillus cereus BAG2O 2, a genome-scale metabolic model of Bacillus cereus BAG2O 2, version 2.01: 27 reactions and 17 genes.

1. Chorismate pyruvate lyase, EC 4.1.3.40
   chorismate → 4-hydroxybenzoate + Pyruvate  (cytosol)

2. Hydroxybenzoate octaprenyltransferase, EC 2.5.1.39
   4-hydroxybenzoate + all-trans-Octaprenyl diphosphate → 3-Octaprenyl-4-hydroxybenzoate + Diphosphate  (cytosol)

3. Octaprenyl-hydroxybenzoate decarboxylase, EC 4.1.1.-
   3-Octaprenyl-4-hydroxybenzoate + H+ → 2-Octaprenylphenol + CO2  (cytosol)

4. 2-Octaprenylphenol hydroxylase
   2-Octaprenylphenol + 0.5 O2 → 2-Octaprenyl-6-hydroxyphenol  (cytosol)

5. 2-octaprenyl-6-hydroxyphenol methylase, EC 2.1.1.222, 2.1.1.64
   2-Octaprenyl-6-hydroxyphenol + S-Adenosyl-L-methionine → 2-Octaprenyl-6-methoxyphenol + S-Adenosyl-L-homocysteine + H+  (cytosol)
   Genes: ICQ_RS05210 or WP_000428841.1

6. 2-octaprenyl-6-methoxyphenol hydroxylase (anaerobic), EC 1.14.13.-
   2-Octaprenyl-6-methoxyphenol + 2 ATP + 3 H2O + NAD+ → 2-Octaprenyl-6-methoxy-1,4-benzoquinol + 2 ADP + 3 H+ + NADH + 2 phosphate  (cytosol)

7. 2-Octaprenyl-6-methoxy-benzoquinol methylase, EC 2.1.1.201
   2-Octaprenyl-6-methoxy-1,4-benzoquinol + S-Adenosyl-L-methionine → 2-Octaprenyl-3-methyl-6-methoxy- 1,4-benzoquinol + S-Adenosyl-L-homocysteine + H+  (cytosol)

8. 2-Octaprenyl-3-methyl-6-methoxy-1,4-benzoquinol hydroxylase (anaerobic), EC 1.14.13.-
   2-Octaprenyl-3-methyl-6-methoxy- 1,4-benzoquinol + 2 ATP + 3 H2O + NAD+ → 2-Octaprenyl-3-methyl-5-hydroxy-6-methoxy-1,4-benzoquinol + 2 ADP + 3 H+ + NADH + 2 phosphate  (cytosol)

9. 3-Dimethylubiquinonol 3-methyltransferase, EC 2.1.1.64
   2-Octaprenyl-3-methyl-5-hydroxy-6-methoxy-1,4-benzoquinol + S-Adenosyl-L-methionine → S-Adenosyl-L-homocysteine + H+ + Ubiquinol-8  (cytosol)

10. S-adenosylmethione,2-demthylmenaquinone methyltransferase (menaquinone 7)
   S-Adenosyl-L-homocysteine + Menaquinol 7 + NADP+ → 2-Demethylmenaquinone 7 + S-Adenosyl-L-methionine + NADPH  (cytosol)

11. 1,4-dihydroxy-2-naphthoate polyprenyltransferase, EC 2.5.1.74
   2-Demethylmenaquinone 7 + CO2 + NADH + Diphosphate → 1,4-Dihydroxy-2-naphthoate + all-trans-Heptaprenyl diphosphate + NAD+  (cytosol)

12. 1,4-dihydroxy-2-naphthoate octaprenyltransferase (EC 2.5.1.74)
   1,4-Dihydroxy-2-naphthoate + Phytyl diphosphate ⇌ CO2 + Demethylphylloquinone + H+ + Diphosphate  (cytosol)
   Genes: WP_000425759.1

13. 2-heptaprenyl-1,4-naphthoquinone methyltransferase (EC 2.1.1.163), EC 2.1.1.-
   S-Adenosyl-L-methionine + Demethylphylloquinone ⇌ S-Adenosyl-L-homocysteine + H+ + phylloquinone  (cytosol)
   Genes: (ICQ_RS02480 or ICQ_RS15480 or ICQ_RS15475) or (WP_000428841.1 or ICQ_RS05210)

14. 1,4-dihydroxy-2-naphthoate octaprenyltransferase
   1,4-Dihydroxy-2-naphthoate + all-trans-Octaprenyl diphosphate → 2-Demethylmenaquinone 8 + CO2 + H+ + Diphosphate  (cytosol)
   Genes: 1053177.3.4723.peg

15. S-adenosylmethione:2-demthylmenaquinone methyltransferase (menaquinone 8)
   2-Demethylmenaquinone 8 + S-Adenosyl-L-methionine → S-Adenosyl-L-homocysteine + H+ + Menaquinone 8  (cytosol)
   Genes: ICQ_RS15475 or ICQ_RS15480 or ICQ_RS02480

16. 1,4-dihydroxy-2-naphthoate octaprenyltransferase, EC 2.5.1.74
   1,4-Dihydroxy-2-naphthoate + H+ + all-trans-Octaprenyl diphosphate → 2-Demethylmenaquinol 8 + CO2 + Diphosphate  (cytosol)
   Genes: WP_000425759.1

17. S-adenosylmethione:2-demthylmenaquinole methyltransferase (menaquinone 8), EC 2.1.1.163
   2-Demethylmenaquinol 8 + S-Adenosyl-L-methionine → S-Adenosyl-L-homocysteine + H+ + Menaquinol 8  (cytosol)

18. 2-Octaprenylphenol hydroxylase (anaerobic)
   2-Octaprenylphenol + 2 ATP + 3 H2O + NAD+ → 2-Octaprenyl-6-hydroxyphenol + 2 ADP + 3 H+ + NADH + 2 phosphate  (cytosol)

19. 2 succinyl 6 hydroxy 2 4 cyclohexadiene 1 carboxylate synthase, EC 4.2.99.20, 2.2.1.9
   2-Oxoglutarate + H+ + Isochorismate ⇌ 2-Succinyl-6-hydroxy-2,4-cyclohexadiene-1-carboxylate + CO2 + Pyruvate  (cytosol)

20. O-succinylbenzoate-CoA synthase, EC 4.2.1.-
   2-Succinyl-6-hydroxy-2,4-cyclohexadiene-1-carboxylate → H2O + o-Succinylbenzoate  (cytosol)
   Genes: 1053177.3.4717.peg

21. o-succinylbenzoate-CoA ligase, EC 6.2.1.26
   ATP + CoA + o-Succinylbenzoate → AMP + Diphosphate + O-Succinylbenzoyl-CoA  (cytosol)
   Genes: 1053177.3.4718.peg

22. 1,4-dihydroxy-2-naphthoyl-CoA synthase
   H+ + O-Succinylbenzoyl-CoA → 1,4-Dihydroxy-2-naphthoyl-CoA + H2O  (cytosol)
   Genes: ICQ_RS23080 or (ICQ_RS11675 or WP_000775419.1)

23. 1,4-dihydroxy-2-naphthoyl-CoA hydrolase
   1,4-Dihydroxy-2-naphthoyl-CoA + H2O → CoA + 1,4-Dihydroxy-2-naphthoate + H+  (cytosol)
   Genes: 1053177.3.4761.peg

24. naphthoate synthase, EC 4.1.3.36
   O-Succinylbenzoyl-CoA → CoA + 1,4-Dihydroxy-2-naphthoate  (cytosol)
   Genes: 1053177.3.4719.peg

25. isochorismate synthase, EC 5.4.99.6
   chorismate ⇌ Isochorismate  (cytosol)
   Genes: 1053177.3.4722.peg

26. 2-succinyl-5-enolpyruvyl-6-hydroxy-3-cyclohexene-1-carboxylic-acid synthase, EC 2.2.1.9
   2-Oxoglutarate + H+ + Isochorismate → 2-Succinyl-5-enolpyruvyl-6-hydroxy-3-cyclohexene-1-carboxylate + CO2  (cytosol)
   Genes: 1053177.3.4721.peg

27. 2-succinyl-6-hydroxy-2,4-cyclohexadiene-1-carboxylate synthase, EC 4.2.99.20
   2-Succinyl-5-enolpyruvyl-6-hydroxy-3-cyclohexene-1-carboxylate → 2-Succinyl-6-hydroxy-2,4-cyclohexadiene-1-carboxylate + Pyruvate  (cytosol)
   Genes: 1053177.3.4720.peg

Genes: ICQ_RS15475, ICQ_RS15480, ICQ_RS02480, WP_000425759.1, 1053177.3.4723.peg, ICQ_RS23080, ICQ_RS11675, WP_000775419.1, 1053177.3.4722.peg, 1053177.3.4761.peg, 1053177.3.4719.peg, ICQ_RS05210, WP_000428841.1, 1053177.3.4721.peg, 1053177.3.4720.peg, 1053177.3.4718.peg, 1053177.3.4717.peg

Subsystem: Ubiquinone and other terpenoid-quinone biosynthesis